cytokinin biosynthesis in an organism or community that the file does not name
Subsystem of Model Exported from COBRA Toolbox (emilpaulitz/PCM), a genome-scale metabolic model of an organism or community that the file does not name. It holds 6 reactions and 1 gene.

reaction | equation | compartment | EC | gene rule | PMID
2-isopentenyl-diphosphate:AMP delta2-isopentenyltransferase | Adenosine 5-monophosphate + 2 H+, proton + Dimethylallyl_diphosphate => Diphosphate, Pyrophosphate + N6-Prenyladenosine 5'-phosphate | chloroplast | 2.5.1.27 | - | -
isopentenyladenosine-5'-monophosphate,NADPH---hemoprotein reductase:oxygen oxidoreductase (trans-zeatin-riboside-monophosphate-forming) | O2, oxygen + H+, proton + [Reduced NADPH---hemoprotein reductase] + N6-Prenyladenosine 5'-phosphate <=> H2O, water + [Oxidized NADPH---hemoprotein reductase] + trans-Zeatin riboside monophosphate | chloroplast | 1.14.13.- | - | -
trans-Zeatin riboside monophosphate dephosphorylation | H2O, water + trans-Zeatin riboside monophosphate <=> Orthophosphate + 2 H+, proton + trans-Zeatin riboside | chloroplast | - | - | -
dimethylallyl-diphosphate:ADP dimethylallyltransferase | Adenosine 5-diphosphate + 3 H+, proton + Dimethylallyl_diphosphate => Diphosphate, Pyrophosphate + N6-Prenyladenosine 5'-diphosphate | chloroplast | 2.5.1.112 | ATZin9_1G32960 | -
dimethylallyl-diphosphate:ATP dimethylallyltransferase | Adenosine 5-triphosphate + 4 H+, proton + Dimethylallyl_diphosphate => Diphosphate, Pyrophosphate + N6-Prenyladenosine 5'-triphosphate | chloroplast | 2.5.1.112 | ATZin9_1G32960 | -
trans-zeatin riboside transporter, precursor for zeatin/cytokininin production | trans-Zeatin riboside [chloroplast] => trans-Zeatin riboside [cytosol] | several | - | - | -